Valine, leucine and isoleucine degradation in Marivirga tractuosa DSM 4126
Subsystem of KBase model GCF_000183425.1, a genome-scale metabolic model of Marivirga tractuosa DSM 4126. It holds 19 reactions and 18 genes.
The model file names no subsystems; reactions are grouped by the subsystem or pathway that their identifiers have in BiGG, VMH, KEGG or MetaCyc, so a group may be only a fragment of its pathway.

1. (2S,3S)-3-hydroxy-2-methylbutanoyl-CoA:NAD+ oxidoreductase, EC 1.1.1.178, 1.1.1.35
   NAD + 2-methyl-3-hydroxy-butyryl-CoA <-> NADH + H+ + 2-Methylacetoacetyl-CoA  (cytosol)
   Genes: FTRAC_RS08460

2. acetyl-CoA:propanoyl-CoA 2-C-acetyltransferase, EC 2.3.1.16, 2.3.1.9
   Acetyl-CoA + Propionyl-CoA <-> CoA + 2-Methylacetoacetyl-CoA  (cytosol)
   Genes: FTRAC_RS03600 and FTRAC_RS08450 and FTRAC_RS11545

3. 2-methylpropanoyl-CoA:enzyme N6-(dihydrolipoyl)lysine S-(2-methylpropanoyl)transferase, EC 2.3.1.168
   Dihydrolipoamide + Isobutyryl-CoA <-> CoA + S-(2-Methylpropionyl)-dihydrolipoamide  (cytosol)
   Genes: FTRAC_RS02625

4. rxn07431, EC 1.2.4.4
   Lipoamide + 2-Methyl-1-hydroxypropyl-TPP <-> TPP + S-(2-Methylpropionyl)-dihydrolipoamide  (cytosol)
   Genes: FTRAC_RS14075 and FTRAC_RS06470 and FTRAC_RS18090

5. rxn07434, EC 1.2.4.4
   TPP + H+ + 3MOP -> CO2 + 2-Methyl-1-hydroxybutyl-TPP  (cytosol)
   Genes: FTRAC_RS14075 and FTRAC_RS06470 and FTRAC_RS18090

6. rxn07435, EC 1.2.4.4
   Lipoamide + 2-Methyl-1-hydroxybutyl-TPP <-> TPP + S-(2-Methylbutanoyl)-dihydrolipoamide-E  (cytosol)
   Genes: FTRAC_RS14075 and FTRAC_RS06470 and FTRAC_RS18090

7. rxn07433, EC 1.2.4.4
   Lipoamide + 3-Methyl-1-hydroxybutyl-TPP <-> TPP + S-(3-Methylbutanoyl)-dihydrolipoamide-E  (cytosol)
   Genes: FTRAC_RS14075 and FTRAC_RS06470 and FTRAC_RS18090

8. rxn07430, EC 1.2.4.4
   TPP + H+ + 3-Methyl-2-oxobutanoate -> CO2 + 2-Methyl-1-hydroxypropyl-TPP  (cytosol)
   Genes: FTRAC_RS14075 and FTRAC_RS06470 and FTRAC_RS18090

9. rxn07432, EC 1.2.4.4
   TPP + H+ + 4MOP -> CO2 + 3-Methyl-1-hydroxybutyl-TPP  (cytosol)
   Genes: FTRAC_RS14075 and FTRAC_RS06470 and FTRAC_RS18090

10. 3-methylbutanoyl-CoA:enzyme N6-(dihydrolipoyl)lysine S-(3-methylbutanoyl)transferase, EC 2.3.1.168
   Dihydrolipoamide + Isovaleryl-CoA <-> CoA + S-(3-Methylbutanoyl)-dihydrolipoamide-E  (cytosol)
   Genes: FTRAC_RS02625

11. (S)-2-methylbutanoyl-CoA:enzyme N6-(dihydrolipoyl)lysine S-(2-methylbutanoyl)transferase, EC 2.3.1.168
   Dihydrolipoamide + 2-Methylbutyryl-CoA <-> CoA + S-(2-Methylbutanoyl)-dihydrolipoamide-E  (cytosol)
   Genes: FTRAC_RS02625

12. L-Isoleucine:2-oxoglutarate aminotransferase, EC 2.6.1.42
   2-Oxoglutarate + L-Isoleucine <-> L-Glutamate + 3MOP  (cytosol)
   Genes: FTRAC_RS04730 and FTRAC_RS08210

13. L-Valine:2-oxoglutarate aminotransferase, EC 2.6.1.42, 2.6.1.6
   2-Oxoglutarate + L-Valine <-> L-Glutamate + 3-Methyl-2-oxobutanoate  (cytosol)
   Genes: FTRAC_RS04730 and FTRAC_RS08210

14. L-Leucine:2-oxoglutarate aminotransferase, EC 2.6.1.42, 2.6.1.6, 2.6.1.67
   2-Oxoglutarate + L-Leucine <-> L-Glutamate + 4MOP  (cytosol)
   Genes: FTRAC_RS04730 and FTRAC_RS08210

15. L-leucine:NAD+ oxidoreductase(deaminating), EC 1.4.1.9
   H2O + NAD + L-Leucine <-> NADH + NH3 + H+ + 4MOP  (cytosol)
   Genes: FTRAC_RS09590

16. L-Valine:NAD+ oxidoreductase(deaminating), EC 1.4.1.-, 1.4.1.23, 1.4.1.9
   H2O + NAD + L-Valine <-> NADH + NH3 + H+ + 3-Methyl-2-oxobutanoate  (cytosol)
   Genes: FTRAC_RS09590

17. (S)-3-Hydroxyisobutyryl-CoA hydro-lyase, EC 4.2.1.17
   H2O + Methacrylyl-CoA <-> (S)-3-Hydroxyisobutyryl-CoA  (cytosol)
   Genes: FTRAC_RS11700 and FTRAC_RS18575 and FTRAC_RS18025 and FTRAC_RS16615

18. (2S,3S)-3-Hydroxy-2-methylbutanoyl-CoA hydro-liase, EC 4.2.1.17
   2-methyl-3-hydroxy-butyryl-CoA <-> H2O + Tiglyl-CoA  (cytosol)
   Genes: (FTRAC_RS11700 and FTRAC_RS18575 and FTRAC_RS18025 and FTRAC_RS16615) or FTRAC_RS08460

19. (R)-Methylmalonyl-CoA CoA-carbonylmutase, EC 5.4.99.2
   L-methylmalonyl-CoA <-> Succinyl-CoA  (cytosol)
   Genes: FTRAC_RS18965 and FTRAC_RS18960 and FTRAC_RS04165